One subsystem of blankName (saracardoso/Metabolic_Models), a genome-scale metabolic model of Homo sapiens: 8 reactions and 7 genes.

1. MAR03861, EC 2.6.1.1
   3-sulfinoalanine + AKG + H+ => 3-sulfinylpyruvic acid + glutamate  (cytosol)
   Genes: GOT1
   KEGG R02619 Closed in the default model.

2. MAR03851
   3-sulfinylpyruvic acid + H2O => H+ + pyruvate + sulfite  (cytosol)
   KEGG R04861; MetaNetX MNXR109172 Closed in the default model.

3. MAR03866
   3-sulfinylpyruvic acid + H2O => H+ + pyruvate + sulfite  (mitochondria)
   KEGG R04861

4. MAR03915, EC 2.1.1.8
   SAM + THF => 5-methyl-THF + SAH  (cytosol)
   Genes: HNMT Closed in the default model.

5. MAR04084, EC 3.1.3.7
   H2O + PAP => AMP + Pi  (cytosol)
   Genes: BPNT2 or BPNT1
   Evidence: PMID 10224133
   KEGG R00188; MetaNetX MNXR96321

6. MAR04187, EC 3.1.3.7
   H2O + PAPS => adenylyl sulfate + Pi  (cytosol)
   Genes: BPNT2 or BPNT1
   Evidence: PMID 10224133
   KEGG R00508; MetaNetX MNXR96322 Closed in the default model.

7. MAR04701, EC 1.5.8.4
   dimethylglycine + H+ + SAH => SAM + sarcosine  (cytosol)
   Genes: SARDH or DMGDH
   KEGG R07243; MetaNetX MNXR110928 Closed in the default model.

8. MAR04840, EC 1.1.1.50
   H2O + H2S2O3 => 2 H+ + H2S + sulfate  (cytosol)
   Genes: AKR1C4
   KEGG R00864; MetaNetX MNXR105387 Closed in the default model.

Genes: GOT1, HNMT, BPNT2, BPNT1, SARDH, DMGDH, AKR1C4

Subsystem: Sulfur metabolism